AGORA2 Streptococcus agalactiae GB00651: Drug metabolism
Organism: Streptococcus agalactiae GB00651
171 reactions and 2 genes.

1. 1-hydroxy S-ibuprofen beta-glucuronidase
   1-hydroxy S-ibuprofen-glucuronide + Water -> 1-hydroxy S-ibuprofen + D-glucuronate + proton  (cytosol)
   Genes: 1154926.3.287_56.peg

2. 1-OH-midazolam-glucuronide beta-glucuronidase
   1-OH-midazolam-glucuronide + Water -> 1-OH-midazolam + D-glucuronate  (cytosol)
   Genes: 1154926.3.287_56.peg

3. 2-hydroxy-atorvastatin-acyl-glucuronide beta-glucuronidase
   2-hydroxy-atorvastatin-acyl-glucuronide + Water -> 2-hydroxy-atorvastatin-acid / ortho-hydroxy-atorvastatin acid + D-glucuronate + proton  (cytosol)
   Genes: 1154926.3.287_56.peg

4. 2-hydroxy-atorvastatin-lactone-glucuronide beta-glucuronidase
   2-hydroxy-atorvastatin-lactone-glucuronide + Water -> 2-hydroxy-atorvastatin-lactone / ortho-hydroxy-atorvastatin lactone + D-glucuronate  (cytosol)
   Genes: 1154926.3.287_56.peg

5. 2-hydroxy-S-ibuprofen beta-glucuronidase
   2-hydroxy S-ibuprofen-glucuronide + Water -> 2-hydroxy-S-ibuprofen + D-glucuronate + proton  (cytosol)
   Genes: 1154926.3.287_56.peg

6. 2-Hydroxy Carbamazepine Glucuronide beta-glucuronidase
   2-Hydroxy Carbamazepine Glucuronide + Water -> 2-Hydroxycarbamazepine + D-glucuronate  (cytosol)
   Genes: 1154926.3.287_56.peg

7. 2-Hydroxymetronidazole Glucuronide beta-glucuronidase
   2-Hydroxymetronidazole Glucuronide + Water -> 2-Hydroxymetronidazole + D-glucuronate  (cytosol)
   Genes: 1154926.3.287_56.peg

8. 3-hydroxy S-ibuprofen beta-glucuronidase
   3-hydroxy S-ibuprofen-glucuronide + Water -> 3-hydroxy S-ibuprofen + D-glucuronate + proton  (cytosol)
   Genes: 1154926.3.287_56.peg

9. 3-Hydroxy Carbamazepine Glucuronide beta-glucuronidase
   3-Hydroxy Carbamazepine Glucuronide + Water -> 3-Hydroxycarbamazepine + D-glucuronate  (cytosol)
   Genes: 1154926.3.287_56.peg

10. 3-Hydroxydesloratadine Glucuronide beta-glucuronidase
   3-Hydroxydesloratadine Glucuronide + Water -> 3-Hydroxydesloratadine + D-glucuronate  (cytosol)
   Genes: 1154926.3.287_56.peg

11. 3-Hydroxy N-Desethylamiodarone Glucuronide (3-Hydroxy_MDEA_Glc) (M15) beta-glucuronidase
   3-Hydroxy N-Desethylamiodarone Glucuronide (3-Hydroxy_MDEA_Glc) (M15) + Water -> 3-Hydroxy N-Desethylamiodarone (3-Hydroxy_MDEA) (M8) + D-glucuronate  (cytosol)
   Genes: 1154926.3.287_56.peg

12. 3-Hydroxymorphinan O-Glucuronide beta-glucuronidase
   3-Hydroxymorphinan O-Glucuronide + Water -> 3-Hydroxymorphinan + D-glucuronate  (cytosol)
   Genes: 1154926.3.287_56.peg

13. 4-Dehydroxytempol 1-O-Glucuronide beta-glucuronidase
   4-Dehydroxytempol 1-O-Glucuronide + Water -> 4-Dehydroxytempol + D-glucuronate + proton  (cytosol)
   Genes: 1154926.3.287_56.peg

14. 4-OH-midazolam-glucuronide beta-glucuronidase
   4-OH-midazolam-glucuronide + Water -> 4-OH-midazolam + D-glucuronate  (cytosol)
   Genes: 1154926.3.287_56.peg

15. 4-Hydroxydiclofenac Glucuronide beta-glucuronidase
   4-Hydroxydiclofenac Glucuronide + Water -> 4-Hydroxydiclofenac + D-glucuronate + proton  (cytosol)
   Genes: 1154926.3.287_56.peg

16. 4-Hydroxybenzyl Ketoprofen Glucuronide beta-glucuronidase
   4-Hydroxybenzyl Ketoprofen Glucuronide + Water -> 4-Hydroxybenzyl Ketoprofen + D-glucuronate + proton  (cytosol)
   Genes: 1154926.3.287_56.peg

17. 4-Hydroxy Levamisole Glucuronide beta-glucuronidase
   4-Hydroxy Levamisole Glucuronide + Water -> 4-Hydroxy Levamisole (M1) + D-glucuronate  (cytosol)
   Genes: 1154926.3.287_56.peg

18. 4-Hydroxymethamphetamine Glucuronide beta-glucuronidase
   4-Hydroxymethamphetamine Glucuronide + Water -> 4-Hydroxymethamphetamine + D-glucuronate + proton  (cytosol)
   Genes: 1154926.3.287_56.peg

19. 4-Hydroxypropranolol Glucuronide beta-glucuronidase
   4-Hydroxypropranolol Glucuronide + Water -> 4-Hydroxypropanolol + D-glucuronate  (cytosol)
   Genes: 1154926.3.287_56.peg

20. 4-Hydroxy Triazolam Glucuronide beta-glucuronidase
   4-Hydroxy Triazolam Glucuronide + Water -> 4-Hydroxytriazolam + D-glucuronate  (cytosol)
   Genes: 1154926.3.287_56.peg

21. 4-Hydroxyvoriconazole Glucuronide beta-glucuronidase
   4-Hydroxyvoriconazole Glucuronide + Water -> 4-Hydroxyvoriconazole + D-glucuronate + proton  (cytosol)
   Genes: 1154926.3.287_56.peg

22. 5-hydroxy-fluvastatin-glucuronide beta-glucuronidase
   5-hydroxy-fluvastatin-glucuronide + Water -> 5-hydroxy-fluvastatin + D-glucuronate  (cytosol)
   Genes: 1154926.3.287_56.peg

23. 5-Hydroxy-Sulfapyridine-O-Glucuronide beta-glucuronidase
   5-Hydroxy-Sulfapyridine-O-Glucuronide + Water -> 5-Hydroxy-Sulfapyridine + D-glucuronate + proton  (cytosol)
   Genes: 1154926.3.287_56.peg

24. 6-beta-OH-gliclazide-glucuronide beta-glucuronidase
   6-beta-OH-gliclazide-glucuronide + Water -> 6-beta-OH-gliclazide + D-glucuronate  (cytosol)
   Genes: 1154926.3.287_56.peg

25. 6-hydroxy-fluvastatin-glucuronide beta-glucuronidase
   6-hydroxy-fluvastatin-glucuronide + Water -> 6-hydroxy-fluvastatin + D-glucuronate  (cytosol)
   Genes: 1154926.3.287_56.peg

26. 7-beta-OH-gliclazide beta-glucuronidase
   7-beta-OH-gliclazide-glucuronide + Water -> 7-beta-OH-gliclazide + D-glucuronate  (cytosol)
   Genes: 1154926.3.287_56.peg

27. 7-hydroxy-Efavirenz Glucuronide beta-glucuronidase
   7-hydroxy-Efavirenz Glucuronide + Water -> 7-hydroxy-Efavirenz + D-glucuronate + proton  (cytosol)
   Genes: 1154926.3.287_56.peg

28. 8 14-Dihydroxyefavirenz Glucuronide beta-glucuronidase
   8,14-Dihydroxyefavirenz Glucuronide + Water -> 8,14-Dihydroxyefavirenz + D-glucuronate + proton  (cytosol)
   Genes: 1154926.3.287_56.peg

29. 8-hydroxy-Efavirenz Glucuronide beta-glucuronidase
   8-hydroxy-Efavirenz Glucuronide + Water -> 8-hydroxy-Efavirenz + D-glucuronate + proton  (cytosol)
   Genes: 1154926.3.287_56.peg

30. Acetaminophen glucuronide beta-glucuronidase
   Acetaminophen glucuronide + Water -> acetaminophen/ paracetamol + D-glucuronate  (cytosol)
   Genes: 1154926.3.287_56.peg

31. Acetaminophen Glucuronide beta-glucuronidase
   Acetaminophen Glucuronide + Water -> acetaminophen/ paracetamol + D-glucuronate  (cytosol)
   Genes: 1154926.3.287_56.peg

32. Acetyl 4-Aminobenzoylglycine Glucuronide beta-glucuronidase
   Acetyl 4-Aminobenzoylglycine Glucuronide + Water -> Acetyl 4-Aminobenzoylglycine + D-glucuronate  (cytosol)
   Genes: 1154926.3.287_56.peg

33. 4-Hydroxyalprazolam Glucuronide beta-glucuronidase
   4-Hydroxyalprazolam Glucuronide + Water -> 4-Hydroxyalprazolam + D-glucuronate  (cytosol)
   Genes: 1154926.3.287_56.peg

34. Alpha-Hydroxyalprazolam Glucuronide beta-glucuronidase
   Alpha-Hydroxyalprazolam Glucuronide + Water -> Alpha-Hydroxyalprazolam + D-glucuronate  (cytosol)
   Genes: 1154926.3.287_56.peg

35. Desmethylalfentanil Glucuronide (AM14 Glucuronide) beta-glucuronidase
   Desmethylalfentanil Glucuronide (AM14 Glucuronide) + Water -> Desmethylalfentanil (AM14) + D-glucuronate + proton  (cytosol)
   Genes: 1154926.3.287_56.peg

36. AM1c-glucuronide (cyclosporine) beta-glucuronidase
   AM1c-glucuronide (cyclosporine) + Water -> AM1c (cyclosporine) + D-glucuronate  (cytosol)
   Genes: 1154926.3.287_56.peg

37. N-(4-Hydroxyphenyl)Propanamide Glucuronide (AM5 Glucuronide) beta-glucuronidase
   N-(4-Hydroxyphenyl)Propanamide Glucuronide (AM5 Glucuronide) + Water -> N-(4-Hydroxyphenyl)Propanamide (AM5) + D-glucuronate + proton  (cytosol)
   Genes: 1154926.3.287_56.peg

38. Desmethylnoralfentanil Glucuronide (AM6 Glucuronide) beta-glucuronidase
   Desmethylnoralfentanil Glucuronide (AM6 Glucuronide) + Water -> Desmethylnoralfentanil (AM6) + D-glucuronate + proton  (cytosol)
   Genes: 1154926.3.287_56.peg

39. Carboxylamiodarone Glucuronide (M19) beta-glucuronidase
   Carboxylamiodarone Glucuronide (M19) + Water -> Carboxylamiodarone (M12) + D-glucuronate + proton  (cytosol)
   Genes: 1154926.3.287_56.peg

40. Amiodarone Glucuronide (M16) beta-glucuronidase
   Amiodarone Glucuronide (M16) + Water -> Amiodarone + D-glucuronate + proton  (cytosol)
   Genes: 1154926.3.287_56.peg

41. Amantadine M6 Glucuronide beta-glucuronidase
   Amantadine M6 Glucuronide + Water -> Oxidation Product Of M3 M6 + D-glucuronate  (cytosol)
   Genes: 1154926.3.287_56.peg

42. 4-Aminobenzoylglycine Glucuronide beta-glucuronidase
   4-Aminobenzoylglycine Glucuronide + Water -> 4-Aminobenzoylglycine + D-glucuronate  (cytosol)
   Genes: 1154926.3.287_56.peg

43. atorvastatin-acyl-glucuronide / G2 beta-glucuronidase
   atorvastatin-acyl-glucuronide / G2 -> atorvastatin-lactone + D-glucuronate  (cytosol)
   Genes: 1154926.3.287_56.peg

44. atorvastatin-ether-glucuronide -G1 beta-glucuronidase
   atorvastatin-ether-glucuronide -G1 + 2 Water -> atorvastatin-acid + 2 D-glucuronate  (cytosol)
   Genes: 1154926.3.287_56.peg

45. atorvastatin-lactone-ether-glucuronide / G3 beta-glucuronidase
   atorvastatin-lactone-ether-glucuronide / G3 + Water -> atorvastatin-lactone + D-glucuronate  (cytosol)
   Genes: 1154926.3.287_56.peg

46. Bis-(P-Hydroxy-Phenyl)-Pyridyl-2-Methane Glucuronide beta-glucuronidase
   Bis-(P-Hydroxy-Phenyl)-Pyridyl-2-Methane Glucuronide + Water -> (Bis-(P-Hydroxyphenyl)-Pyridyl-2-Methane + D-glucuronate + proton  (cytosol)
   Genes: 1154926.3.287_56.peg

47. BILR M10 beta-glucuronidase
   BILR M10 + Water -> BILR 355 + D-glucuronate + proton  (cytosol)
   Genes: 1154926.3.287_56.peg

48. BILR M12 beta-glucuronidase
   BILR M12 + Water -> BILR M7 + D-glucuronate + proton  (cytosol)
   Genes: 1154926.3.287_56.peg

49. BILR M15 beta-glucuronidase
   BILR M15 + Water -> BILR M14 + D-glucuronate + proton  (cytosol)
   Genes: 1154926.3.287_56.peg

50. BILR M16 beta-glucuronidase
   BILR M16 + Water -> BILR 355 + D-glucuronate + proton  (cytosol)
   Genes: 1154926.3.287_56.peg

51. Bosentan Glucuronide beta-glucuronidase
   Bosentan Glucuronide + Water -> Bosentan + D-glucuronate + proton  (cytosol)
   Genes: 1154926.3.287_56.peg

52. Benzoic Acid Glucuronide beta-glucuronidase
   Benzoic Acid Glucuronide + Water -> benzoate + D-glucuronate + proton  (cytosol)
   Genes: 1154926.3.287_56.peg

53. S-carboxy ibuprofen beta-glucuronidase
   S-carboxy ibuprofen glucuronide + Water -> S-carboxy ibuprofen + D-glucuronate + proton  (cytosol)
   Genes: 1154926.3.287_56.peg

54. Carbamazepine Glucuronide beta-glucuronidase
   Carbamazepine Glucuronide + Water -> Carbamazepine + D-glucuronate  (cytosol)
   Genes: 1154926.3.287_56.peg

55. CD6168 Glucuronide beta-glucuronidase
   CD6168 Glucuronide + Water -> CD6168 + D-glucuronate + 2 proton  (cytosol)
   Genes: 1154926.3.287_56.peg

56. Chloramphenicol 3-Glucuronide beta-glucuronidase
   Chloramphenicol 3-Glucuronide + Water -> Chloramphenicol + D-glucuronate  (cytosol)
   Genes: 1154926.3.287_56.peg

57. Carboxycelecoxib Glucuronide beta-glucuronidase
   Carboxycelecoxib Glucuronide + Water -> Carboxycelecoxib + D-glucuronate + proton  (cytosol)
   Genes: 1154926.3.287_56.peg

58. Celecoxib Glucuronide beta-glucuronidase
   Celecoxib Glucuronide + Water -> Celecoxib + D-glucuronate  (cytosol)
   Genes: 1154926.3.287_56.peg

59. Clopidogrel Acyl-Beta-D-Glucuronide beta-glucuronidase
   Clopidogrel Acyl-Beta-D-Glucuronide + Water -> Clopidogrel Carboxylic Acid + D-glucuronate  (cytosol)
   Genes: 1154926.3.287_56.peg

60. cerivastatin-M1-glucuronide beta-glucuronidase
   cerivastatin-M1-glucuronide + Water -> cerivastatin-M1 + D-glucuronate  (cytosol)
   Genes: 1154926.3.287_56.peg

61. cerivastatin-M23-glucuronide beta-glucuronidase
   cerivastatin-M23-glucuronide + Water -> cerivastatin-M23 + D-glucuronate  (cytosol)
   Genes: 1154926.3.287_56.peg

62. Deaminated Amiodarone Glucuronide (M14) beta-glucuronidase
   Deaminated Amiodarone Glucuronide (M14) + Water -> Deaminated Amiodarone (M5) + D-glucuronate  (cytosol)
   Genes: 1154926.3.287_56.peg

63. Diclofenac Acyl Glucuronide beta-glucuronidase
   Diclofenac Acyl Glucuronide + Water -> Diclofenac + D-glucuronate + proton  (cytosol)
   Genes: 1154926.3.287_56.peg

64. Di-N-Desethylamiodarone Glucuronide Conjugate (DDEA_Glc) beta-glucuronidase
   Di-N-Desethylamiodarone Glucuronide Conjugate (DDEA_Glc) + Water -> Di-N-Desethylamiodarone (DDEA) + D-glucuronate  (cytosol)
   Genes: 1154926.3.287_56.peg

65. Desmethylastemozole Glucuronide beta-glucuronidase
   Desmethylastemozole Glucuronide + Water -> Desmethylastemizole + D-glucuronate  (cytosol)
   Genes: 1154926.3.287_56.peg

66. Cytidine Deaminase (Gemcitabine)
   Gemcitabine + Water + proton -> 2,2-Difluorodeoxyuridine + Ammonium  (cytosol)
   Genes: 1154926.3.41.peg

67. Digoxin 16-Glucuronide beta-glucuronidase
   Digoxin 16-Glucuronide + Water -> Digoxin + D-glucuronate + proton  (cytosol)
   Genes: 1154926.3.287_56.peg

68. Deleobuvir Glucuronide beta-glucuronidase
   Deleobuvir Glucuronide + Water -> Deleobuvir + D-glucuronate + 2 proton  (cytosol)
   Genes: 1154926.3.287_56.peg

69. Donepezil Metabolite M11 beta-glucuronidase
   Donepezil Metabolite M11 + Water -> 6-O-Desmethyldonepezil + D-glucuronate  (cytosol)
   Genes: 1154926.3.287_56.peg

70. Donepezil Metabolite M12 beta-glucuronidase
   Donepezil Metabolite M12 + Water -> 5-O-Desmethyl Donepezil + D-glucuronate  (cytosol)
   Genes: 1154926.3.287_56.peg

71. Donepezil Metabolite M13 beta-glucuronidase
   Donepezil Metabolite M13 + Water -> Donepezil Metabolite M9 + D-glucuronate  (cytosol)
   Genes: 1154926.3.287_56.peg

72. Donepezil Metabolite M14 beta-glucuronidase
   Donepezil Metabolite M14 + Water -> Donepezil Metabolite M9 + D-glucuronate  (cytosol)
   Genes: 1154926.3.287_56.peg

73. Etravarine Dihydroxylated Glucuronide beta-glucuronidase
   Etravarine Dihydroxylated Glucuronide + Water -> Etravarine Dihydroxylated (M4, M5, M6) + D-glucuronate + proton  (cytosol)
   Genes: 1154926.3.287_56.peg

74. Dihydroxyvoriconazole Glucuronide beta-glucuronidase
   Dihydroxyvoriconazole Glucuronide + Water -> Dihydroxyvoriconazole + D-glucuronate + proton  (cytosol)
   Genes: 1154926.3.287_56.peg

75. Dextrorphan O-Glucuronide beta-glucuronidase
   Dextrorphan O-Glucuronide + Water -> Dextrorphan + D-glucuronate + proton  (cytosol)
   Genes: 1154926.3.287_56.peg

76. Efavirenz Glucuronide beta-glucuronidase
   Efavirenz Glucuronide + Water -> Efavirenz + D-glucuronate + proton  (cytosol)
   Genes: 1154926.3.287_56.peg

77. Eltrombopag Glucuronide (M2) beta-glucuronidase
   Eltrombopag Glucuronide (M2) + Water -> Eltrombopag + D-glucuronate + proton  (cytosol)
   Genes: 1154926.3.287_56.peg

78. Eltrombopag M4 (Glucuronide Conjugate) beta-glucuronidase
   Eltrombopag M4 (Glucuronide Conjugate) + Water -> D-glucuronate + proton + Sb_Y (Intermediate Of M4)  (cytosol)
   Genes: 1154926.3.287_56.peg

79. Estradiol-17-glucuronide beta-glucuronidase
   17beta-estradiol 3-glucosiduronic acid + Water -> Estradiol c + D-glucuronate + proton  (cytosol)
   Genes: 1154926.3.287_56.peg

80. Estriol-16-glucuronide beta-glucuronidase
   16-Glucuronide-estriol + Water -> Estriol c + D-glucuronate + proton  (cytosol)
   Genes: 1154926.3.287_56.peg

81. Estrone-3-glucuronide beta-glucuronidase
   estrone 3-glucosiduronic acid + Water -> Estrone cytosol + D-glucuronate + proton  (cytosol)
   Genes: 1154926.3.287_56.peg

82. Ezetimibe Glucuronide beta-glucuronidase
   Ezetimibe Glucuronide + Water -> Ezetimibe + D-glucuronate  (cytosol)
   Genes: 1154926.3.287_56.peg

83. fluvstatin-glucuronide beta-glucuronidase
   fluvstatin-glucuronide + Water -> fluvastatin + D-glucuronate  (cytosol)
   Genes: 1154926.3.287_56.peg

84. des-isopropyl-dihydro-fluvastatin-tetranor-glucuronide beta-glucuronidase
   des-isopropyl-dihydro-fluvastatin-tetranor-glucuronide + Water -> des-isopropyl-dihydro-fluvastatin-tetranor + D-glucuronate  (cytosol)
   Genes: 1154926.3.287_56.peg

85. Galantamine Glucuronide beta-glucuronidase
   Galantamine Glucuronide + Water -> D-glucuronate + Galantamine  (cytosol)
   Genes: 1154926.3.287_56.peg

86. Gemfibrozil 1-O-Beta-Glucuronide beta-glucuronidase
   Gemfibrozil 1-O-Beta-Glucuronide + Water -> D-glucuronate + Gemfibrozil + proton  (cytosol)
   Genes: 1154926.3.287_56.peg

87. M3 Glucuronide beta-glucuronidase
   M3 Glucuronide + Water -> D-glucuronate + Gemfibrozil M3 (Benzoic Acid Metabolite) + proton  (cytosol)
   Genes: 1154926.3.287_56.peg

88. M2 Glucuronide beta-glucuronidase
   M2 Glucuronide + Water -> D-glucuronate + Gemfibrozil M2 (Benzyl Alcohol Metabolite) + proton  (cytosol)
   Genes: 1154926.3.287_56.peg

89. M1 Glucuronide beta-glucuronidase
   M1 Glucuronide + Water -> D-glucuronate + Gemfibrozil M1 (4-Ring Hydroxylated Metabolite) + proton  (cytosol)
   Genes: 1154926.3.287_56.peg

90. glucuronide-thiomethyl-acetaminophen conjugate beta-glucuronidase
   glucuronide-thiomethyl-acetaminophen conjugate + Water -> D-glucuronate + thiomethyl-conjugate-acetaminophen  (cytosol)
   Genes: 1154926.3.287_56.peg

91. Hesperetin 3 7-Diglucuronide beta-glucuronidase
   Water + Hesperetin 3,7-Diglucuronide -> D-glucuronate + Hesperetin 7-O-Glucuronide (Aglycone Of Hesperidin)  (cytosol)
   Genes: 1154926.3.287_56.peg

92. Hesperetin 7-O-Glucuronide (Aglycone Of Hesperidin) beta-glucuronidase
   Water + Hesperetin 7-O-Glucuronide (Aglycone Of Hesperidin) -> D-glucuronate + Hesperetin  (cytosol)
   Genes: 1154926.3.287_56.peg

93. Hesperetin 3 7-Diglucuronide beta-glucuronidase
   Water + Hesperetin 3,7-Diglucuronide -> D-glucuronate + Hesperetin 3-O-Glucuronide (Aglycone Of Hesperidin)  (cytosol)
   Genes: 1154926.3.287_56.peg

94. Hesperetin 3-O-Glucuronide (Aglycone Of Hesperidin) beta-glucuronidase
   Water + Hesperetin 3-O-Glucuronide (Aglycone Of Hesperidin) -> D-glucuronate + Hesperetin  (cytosol)
   Genes: 1154926.3.287_56.peg

95. Hesperetin 3-O-Glucuronide 7-Sulfate beta-glucuronidase
   Water + Hesperetin 3-O-Glucuronide 7-Sulfate -> D-glucuronate + proton + Hesperetin 7-O-Sulfate  (cytosol)
   Genes: 1154926.3.287_56.peg

96. Hesperetin 7-O-Glucuronide 3-Sulfate beta-glucuronidase
   Water + Hesperetin 7-O-Glucuronide 3-Sulfate -> D-glucuronate + proton + Hesperetin 3-O-Sulfate  (cytosol)
   Genes: 1154926.3.287_56.peg

97. ibuprofen acyl glucuronide beta-glucuronidase
   Water + ibuprofen acyl glucuronide -> D-glucuronate + proton + ibuprofen-S  (cytosol)
   Genes: 1154926.3.287_56.peg

98. Indomethacin Glucuronide beta-glucuronidase
   Water + Indomethacin Glucuronide -> D-glucuronate + proton + Indomethacin  (cytosol)
   Genes: 1154926.3.287_56.peg

99. Indanyl Glucuronide M1 beta-glucuronidase
   Water + Indanyl Glucuronide M1 -> D-glucuronate + proton + Indinavir  (cytosol)
   Genes: 1154926.3.287_56.peg

100. Isosorbide 5-Mononitrate 2-Beta-D-Glucuronide beta-glucuronidase
   Water + Isosorbide 5-Mononitrate 2-Beta-D-Glucuronide -> D-glucuronate + Isosorbide 5-Mononitrate  (cytosol)
   Genes: 1154926.3.287_56.peg

101. Ketoprofen Glucuronide beta-glucuronidase
   Water + Ketoprofen Glucuronide -> D-glucuronate + proton + Ketoprofen (2-(3-Benzoylphenyl)Propionic Acid)  (cytosol)
   Genes: 1154926.3.287_56.peg

102. Losartan-N1-glucuronide beta-glucuronidase
   Water + Losartan-N1-glucuronide -> D-glucuronate + proton + Losartan  (cytosol)
   Genes: 1154926.3.287_56.peg

103. Losartan-M4 (glucuronide derivative) beta-glucuronidase
   Water + Losartan-M4 (glucuronide derivative) -> D-glucuronate + proton + Losartan-E3174/ losartan-M6  (cytosol)
   Genes: 1154926.3.287_56.peg

104. Losartan-N2-glucuronide / Losartan-M7 beta-glucuronidase
   Water + Losartan-N2-glucuronide / Losartan-M7 -> D-glucuronate + proton + Losartan  (cytosol)
   Genes: 1154926.3.287_56.peg

105. Midazolam-glucuronide beta-glucuronidase
   Water + Midazolam-Glucuronide -> D-glucuronate + proton + Midazolam  (cytosol)
   Genes: 1154926.3.287_56.peg

106. Midazolam Glucuronide beta-glucuronidase
   Water + Midazolam Glucuronide -> D-glucuronate + Midazolam  (cytosol)
   Genes: 1154926.3.287_56.peg

107. Misonidazole Glucuronide beta-glucuronidase
   Water + Misonidazole Glucuronide -> D-glucuronate + Misonidazole  (cytosol)
   Genes: 1154926.3.287_56.peg

108. Morphine 3-Glucuronide beta-glucuronidase
   Water + Morphine 3-Glucuronide -> D-glucuronate + proton + Morphine  (cytosol)
   Genes: 1154926.3.287_56.peg

109. Morphine 6-Glucuronide beta-glucuronidase
   Water + Morphine 6-Glucuronide -> D-glucuronate + proton + Morphine  (cytosol)
   Genes: 1154926.3.287_56.peg

110. Metronidazole Beta-D-Glucuronide beta-glucuronidase
   Water + Metronidazole Beta-D-Glucuronide -> D-glucuronate + Metronidazole  (cytosol)
   Genes: 1154926.3.287_56.peg

111. Nisoldipine (M5) Glucuronide beta-glucuronidase
   Water + Nisoldipine (M5) Glucuronide -> D-glucuronate + proton + Nisoldipine (M5)  (cytosol)
   Genes: 1154926.3.287_56.peg

112. Norverapamil Glucuronide beta-glucuronidase
   Water + proton + Norverapamil Glucuronide -> D-glucuronate + Norverapamil  (cytosol)
   Genes: 1154926.3.287_56.peg

113. N-Hydroxylated Phenacetin Glucuronide beta-glucuronidase
   N-Hydroxylated Phenacetin Glucuronide + Water -> N-Hydroxylated Phenacetin + D-glucuronate  (cytosol)
   Genes: 1154926.3.287_56.peg

114. O-Desmethylepigalantamine Glucuronide beta-glucuronidase
   Water + O-Desmethylepigalantamine Glucuronide -> D-glucuronate + O-Desmethylepigalantamine  (cytosol)
   Genes: 1154926.3.287_56.peg

115. O-Desmethylgalantamine Glucuronide beta-glucuronidase
   Water + O-Desmethylgalantamine Glucuronide -> D-glucuronate + O-Desmethylgalantamine  (cytosol)
   Genes: 1154926.3.287_56.peg

116. Etravarine Monohydroxylated Glucuronide (M7) beta-glucuronidase
   Water + Etravarine Monohydroxylated Glucuronide (M7) -> D-glucuronate + proton + Etravarine Monohydroxylated (M1, M2, M3)  (cytosol)
   Genes: 1154926.3.287_56.peg

117. Phenobarbital O-Glucuronide beta-glucuronidase
   Water + Phenobarbital O-Glucuronide -> D-glucuronate + P-Hydroxyphenobarbital  (cytosol)
   Genes: 1154926.3.287_56.peg

118. 3-(3-Hydroxyphenyl)Propionate Glucuronide beta-glucuronidase
   Water + 3-(3-Hydroxyphenyl)Propionate Glucuronide -> D-glucuronate + p-hydroxyphenylpropionic acid  (cytosol)
   Genes: 1154926.3.287_56.peg

119. Phenacetin Glucuronide beta-glucuronidase
   Water + Phenacetin Glucuronide -> N-Hydroxylated Phenacetin + D-glucuronate  (cytosol)
   Genes: 1154926.3.287_56.peg

120. Probenecid Acyl Beta-D-Glucuronide beta-glucuronidase
   Water + Probenecid Acyl Beta-D-Glucuronide -> D-glucuronate + proton + Probenecid  (cytosol)
   Genes: 1154926.3.287_56.peg

121. Prontosil Glucuronide beta-glucuronidase
   Water + Prontosil Glucuronide -> D-glucuronate + Prontosil  (cytosol)
   Genes: 1154926.3.287_56.peg

122. Propranolol Glucuronide beta-glucuronidase
   Water + Propranolol Glucuronide -> D-glucuronate + Propranolol  (cytosol)
   Genes: 1154926.3.287_56.peg

123. Paroxetine Mii Glucuronide beta-glucuronidase
   Water + Paroxetine Mii Glucuronide -> D-glucuronate + proton + Paroxetine Mii  (cytosol)
   Genes: 1154926.3.287_56.peg

124. Paroxetine Mi Glucuronide beta-glucuronidase
   Water + Paroxetine Mi Glucuronide -> D-glucuronate + proton + Paroxetine Mi  (cytosol)
   Genes: 1154926.3.287_56.peg

125. pitavastatin-glucuronide beta-glucuronidase
   2 Water + pitavastatin-glucuronide -> 2 D-glucuronate + 2 proton + pitavastatin  (cytosol)
   Genes: 1154926.3.287_56.peg

126. pravastatin glucuronide beta-glucuronidase
   Water + pravastatin glucuronide -> D-glucuronate + pravastatin  (cytosol)
   Genes: 1154926.3.287_56.peg

127. Lactam N-Glucuronide Of R406 beta-glucuronidase
   Water + Lactam N-Glucuronide Of R406 -> D-glucuronate + proton + R406  (cytosol)
   Genes: 1154926.3.287_56.peg

128. Glucuronide R529 beta-glucuronidase
   Water + Glucuronide R529 -> D-glucuronate + proton + R529  (cytosol)
   Genes: 1154926.3.287_56.peg

129. Regorafenib-glucuronide beta-glucuronidase
   Water + regorafenib-N-ß-glucuronide -> D-glucuronate + proton + Regorafenib  (cytosol)
   Genes: 1154926.3.287_56.peg

130. Repaglinide Acyl-Beta-D-Glucuronide beta-glucuronidase
   Water + Repaglinide Acyl-Beta-D-Glucuronide -> D-glucuronate + proton + Repaglinide  (cytosol)
   Genes: 1154926.3.287_56.peg

131. SKF 104557 Carbamyl Glucuronide beta-glucuronidase
   Water + SKF 104557 Carbamyl Glucuronide -> Carbon dioxide + D-glucuronate + proton + SKF 104557 (N-Despropyl Ropinirole)  (cytosol)
   Genes: 1154926.3.287_56.peg

132. SKF 96990 Glucuronide beta-glucuronidase
   Water + SKF 96990 Glucuronide -> D-glucuronate + SKF 96990  (cytosol)
   Genes: 1154926.3.287_56.peg

133. SKF 89124 Glucuronide beta-glucuronidase
   Water + SKF 89124 Glucuronide -> D-glucuronate + Hydroxy Ropinirole  (cytosol)
   Genes: 1154926.3.287_56.peg

134. rosuvastatin-glucuronide beta-glucuronidase
   2 Water + rosuvastatin-glucuronide -> 2 D-glucuronate + 2 proton + rosuvastatin  (cytosol)
   Genes: 1154926.3.287_56.peg

135. R-6-Hydroxywarfarin Glucuronate beta-glucuronidase
   R-6-Hydroxywarfarin Glucuronate + Water -> R-6-Hydroxywarfarin + D-glucuronate + 2 proton  (cytosol)
   Genes: 1154926.3.287_56.peg

136. R-7-Hydroxy Warfarin Glucuronate beta-glucuronidase
   R-7-Hydroxy Warfarin Glucuronate + Water -> R-7-Hydroxywarfarin + D-glucuronate + 2 proton  (cytosol)
   Genes: 1154926.3.287_56.peg

137. R-8-Hydroxywarfarin Glucuronate beta-glucuronidase
   R-8-Hydroxywarfarin Glucuronate + Water -> R-8-Hydroxywarfarin + D-glucuronate + 2 proton  (cytosol)
   Genes: 1154926.3.287_56.peg

138. SCH 488128 beta-glucuronidase
   Water + SCH 488128 -> Ezetimibe + D-glucuronate  (cytosol)
   Genes: 1154926.3.287_56.peg

139. SCH 57871 Glucuronide beta-glucuronidase
   Water + SCH 57871 Glucuronide -> D-glucuronate + SCH 57871  (cytosol)
   Genes: 1154926.3.287_56.peg

140. Nw 1689 Acyl Glucuronide beta-glucuronidase
   Water + Nw 1689 Acyl Glucuronide -> D-glucuronate + proton + Nw 1689 (N-Dealkylated Safinamide)  (cytosol)
   Genes: 1154926.3.287_56.peg

141. Sulfathiazole Glucuronide beta-glucuronidase
   Water + Sulfathiazole Glucuronide -> D-glucuronate + Sulfathiazole  (cytosol)
   Genes: 1154926.3.287_56.peg

142. simvastatin-acyl-glucuronide beta-glucuronidase
   Water + simvastatin-acyl-glucuronide -> D-glucuronate + proton + simvastatin dihydroxy acid form  (cytosol)
   Genes: 1154926.3.287_56.peg

143. 2-Sulfamoylacetylphenol Glucuronide beta-glucuronidase
   Water + 2-Sulfamoylacetylphenol Glucuronide -> D-glucuronate + proton + 2-Sulfamoylacetylphenol  (cytosol)
   Genes: 1154926.3.287_56.peg

144. SN38 glucuronide beta-glucuronidase
   Water + SN38 glucuronide -> D-glucuronate + proton + SN-38  (cytosol)
   Genes: 1154926.3.287_56.peg

145. Sulfinpyrazone Glucuronide beta-glucuronidase
   Water + Sulfinpyrazone Glucuronide -> D-glucuronate + Sulfinpyrazone  (cytosol)
   Genes: 1154926.3.287_56.peg

146. Sulfinpyrazone Sulfone Glucuronide beta-glucuronidase
   Water + Sulfinpyrazone Sulfone Glucuronide -> D-glucuronate + Sulfinpyrazone Sulfone  (cytosol)
   Genes: 1154926.3.287_56.peg

147. Sitagliptin M3 (Ether Glucuronide Conjugate Of A Hydroxylated Derivative) beta-glucuronidase
   Water + Sitagliptin M3 (Ether Glucuronide Conjugate Of A Hydroxylated Derivative) -> D-glucuronate + Sitagliptin  (cytosol)
   Genes: 1154926.3.287_56.peg

148. Sitagliptin M4 (N-Carbomyl Glucuronide Conjugate) beta-glucuronidase
   Water + proton + Sitagliptin M4 (N-Carbomyl Glucuronide Conjugate) -> Carbon dioxide + D-glucuronate + Sitagliptin  (cytosol)
   Genes: 1154926.3.287_56.peg

149. S-4-Hydroxywarfarin Glucuronate beta-glucuronidase
   S-4-Hydroxywarfarin Glucuronate + Water -> S-4-Hydroxywarfarin + D-glucuronate + 2 proton  (cytosol)
   Genes: 1154926.3.287_56.peg

150. S-6-Hydroxywarfarin Glucuronate beta-glucuronidase
   S-6-Hydroxywarfarin Glucuronate + Water -> S-6-Hydroxywarfarin + D-glucuronate + 2 proton  (cytosol)
   Genes: 1154926.3.287_56.peg

151. N-(2-Methyl-3-Chlorophenyl)-Anthranilic Acid beta-glucuronidase
   Water + N-(2-Methyl-3-Chlorophenyl)-Anthranilic Acid -> D-glucuronate + proton + Tolfenamic Acid  (cytosol)
   Genes: 1154926.3.287_56.peg

152. Troglitazone Glucuronide beta-glucuronidase
   Water + Troglitazone Glucuronide -> D-glucuronate + Troglitazone  (cytosol)
   Genes: 1154926.3.287_56.peg

153. N-(2-Hydroxymethyl-3-Chlorophenyl)-Anthranilic Acid beta-glucuronidase
   Water + N-(2-Hydroxymethyl-3-Chlorophenyl)-Anthranilic Acid -> D-glucuronate + proton + Tolfenamic Acid 2  (cytosol)
   Genes: 1154926.3.287_56.peg

154. N-(2-Hydroxymethyl-3-Chloro-4-Hydroxyphenyl)-Anthranilic Acid beta-glucuronidase
   Water + N-(2-Hydroxymethyl-3-Chloro-4-Hydroxyphenyl)-Anthranilic Acid -> D-glucuronate + proton + Tolfenamic Acid 2A  (cytosol)
   Genes: 1154926.3.287_56.peg

155. N-(2-Formyl-3-Chlorophenyl) Anthranilic Acid beta-glucuronidase
   Water + N-(2-Formyl-3-Chlorophenyl) Anthranilic Acid -> D-glucuronate + proton + Tolfenamic Acid 3  (cytosol)
   Genes: 1154926.3.287_56.peg

156. Tolfenamic Acid M4A beta-glucuronidase
   Water + Tolfenamic Acid M4A -> D-glucuronate + proton + Tolfenamic Acid 1A  (cytosol)
   Genes: 1154926.3.287_56.peg

157. N-(2-Methyl-3- Chloro-4-Hydroxyphenyl)-Anthranilic Acid beta-glucuronidase
   Water + N-(2-Methyl-3- Chloro-4-Hydroxyphenyl)-Anthranilic Acid -> D-glucuronate + proton + Tolfenamic Acid 1A  (cytosol)
   Genes: 1154926.3.287_56.peg

158. Tolfenamic Acid M5A beta-glucuronidase
   Water + Tolfenamic Acid M5A -> D-glucuronate + Tolfenamic Acid 1B  (cytosol)
   Genes: 1154926.3.287_56.peg

159. Tolfenamic Acid M5B beta-glucuronidase
   Water + Tolfenamic Acid M5B -> D-glucuronate + N-(2-Methyl-3-Chloro-5-Hydroxyphenyl)-Anthranilic Acid  (cytosol)
   Genes: 1154926.3.287_56.peg

160. N-(2-Methyl-3-Chloro-5-Hydroxyphenyl)-Anthranilic Acid beta-glucuronidase
   Water + N-(2-Methyl-3-Chloro-5-Hydroxyphenyl)-Anthranilic Acid -> D-glucuronate + proton + Tolfenamic Acid 1B  (cytosol)
   Genes: 1154926.3.287_56.peg

161. N-(2-Carboxy-3-Chlorophenyl)-Anthranilic Acid beta-glucuronidase
   Water + N-(2-Carboxy-3-Chlorophenyl)-Anthranilic Acid -> D-glucuronate + proton + Tolfenamic Acid 4  (cytosol)
   Genes: 1154926.3.287_56.peg

162. N-(2-Methyl-3-Chloro-4-Metoxyphenyl)-Anthranilic Acid beta-glucuronidase
   Water + N-(2-Methyl-3-Chloro-4-Metoxyphenyl)-Anthranilic Acid -> D-glucuronate + proton + Tolfenamic Acid 1X  (cytosol)
   Genes: 1154926.3.287_56.peg

163. Telmisartan Glucuronide beta-glucuronidase
   Water + Telmisartan Glucuronide -> D-glucuronate + proton + Telmisartan  (cytosol)
   Genes: 1154926.3.287_56.peg

164. Tolcapone N-Acetyl Amino Glucuronide beta-glucuronidase
   Water + Tolcapone N-Acetyl Amino Glucuronide -> D-glucuronate + Tolcapone N-Acetyl Amino Metabolite  (cytosol)
   Genes: 1154926.3.287_56.peg

165. Tolcapone Amine Glucuronide beta-glucuronidase
   Water + Tolcapone Amine Glucuronide -> D-glucuronate + Tolcapone Amine Derivative  (cytosol)
   Genes: 1154926.3.287_56.peg

166. Tolcapone 3-Beta-D-Glucuronide beta-glucuronidase
   Water + Tolcapone 3-Beta-D-Glucuronide -> D-glucuronate + Tolcapone  (cytosol)
   Genes: 1154926.3.287_56.peg

167. Tempol 1-O-Glucuronide And 4-O-Glucoside beta-glucuronidase
   Water + Tempol 1-O-Glucuronide And 4-O-Glucoside -> D-glucuronate + proton + Tempol 4-O-Glucoside  (cytosol)
   Genes: 1154926.3.287_56.peg

168. Tempol 4-O-Glucuronide beta-glucuronidase
   Water + Tempol 4-O-Glucuronide -> D-glucuronate + proton + Tempol Hydroxylamine  (cytosol)
   Genes: 1154926.3.287_56.peg

169. thiomethyl-sulphoxide-acetaminophen-glucuronide beta-glucuronidase
   Water + thiomethyl-sulphoxide-acetaminophen-glucuronide -> D-glucuronate + thiomethyl-sulphoxide-conjugate-acetaminophen  (cytosol)
   Genes: 1154926.3.287_56.peg

170. Eltrombopag M3 (Glucuronide Conjugate) beta-glucuronidase
   2 S-Adenosyl-L-homocysteine + Eltrombopag M3 (Glucuronide Conjugate) + 4 proton + 2 Nicotinamide adenine dinucleotide - reduced -> 2 S-Adenosyl-L-methionine + D-glucuronate + 2 Nicotinamide adenine dinucleotide + Sb-611855 (Intermediate Of M3)  (cytosol)
   Genes: 1154926.3.287_56.peg

171. glucuronide-conjugate of 3-methoxy-acetaminophen beta-glucuronidase
   S-Adenosyl-L-methionine + glucuronide-conjugate of 3-methoxy-acetaminophen + Water -> 3-methoxy-acetaminophen + S-Adenosyl-L-homocysteine + D-glucuronate + proton  (cytosol)
   Genes: 1154926.3.287_56.peg

Genes: 1154926.3.287_56.peg, 1154926.3.41.peg